Path2Models BMID000000142157: Benzoate degradation
Organism: Corynebacterium pseudotuberculosis PAT10
1 reaction and 1 gene.
The model assigns no subsystems; reactions are grouped by the KEGG pathway of their KEGG reaction, so a group may be only a fragment of its pathway. Arrows are two-way because the pipeline did not curate directions.

1. (S)-3-Hydroxybutanoyl-CoA hydro-lyase, EC 4.2.1.-, 4.2.1.116, 4.2.1.17, 4.2.1.55
   H2O + crotonoyl-CoA(4-) <=> (S)-3-hydroxybutanoyl-CoA(4-)  (intracellular)
   Genes: CpPAT10_0611
   KEGG R03026